A KEGG organism pathway
Organism: Sulfurospirillum halorespirans (Prokaryotes > Bacteria > Campylobacterota > Sulfurospirillum)
Projected from a reference pathway through KEGG orthologs, so not all of it need apply to this organism.

[Reaction sequence 1]
(1) D-Fructose 6-phosphate + D-Glyceraldehyde 3-phosphate <=> D-Erythrose 4-phosphate + D-Xylulose 5-phosphate (R01067, EC 2.2.1.1). Catalysed by transketolase: SHALO_2401.
(2) D-Erythrose 4-phosphate + D-Fructose 6-phosphate <=> Sedoheptulose 7-phosphate + D-Glyceraldehyde 3-phosphate. Sedoheptulose 7-phosphate + D-Glyceraldehyde 3-phosphate <=> D-Erythrose 4-phosphate + D-Fructose 6-phosphate (R08575, EC 2.2.1.2). Catalysed by transaldolase: SHALO_0251.
(3) Sedoheptulose 7-phosphate + D-Glyceraldehyde 3-phosphate <=> D-Ribose 5-phosphate + D-Xylulose 5-phosphate (R01641, EC 2.2.1.1). Catalysed by transketolase: SHALO_2401.
(4) D-Xylulose 5-phosphate <=> D-Ribulose 5-phosphate. D-Ribulose 5-phosphate <=> D-Xylulose 5-phosphate (R01529, EC 5.1.3.1). Catalysed by ribulose-phosphate 3-epimerase: SHALO_1988.
(5) D-Ribulose 5-phosphate <=> D-Ribose 5-phosphate. D-Ribose 5-phosphate <=> D-Ribulose 5-phosphate (R01056, EC 5.3.1.6). Catalysed by ribose 5-phosphate isomerase B: SHALO_1100.

[Reaction sequence 2]
(1) Nitrate => Nitrite. Nitrite + Acceptor + H2O <=> Nitrate + Reduced acceptor (R00798, EC 1.7.99.-). Catalysed by nitrate reductase (cytochrome): SHALO_0949; nitrate reductase (cytochrome), electron transfer subunit: SHALO_0952. Alternatively: 2 Ferrocytochrome + Nitrate <=> 2 Ferricytochrome + Nitrite + H2O (R03071, EC 1.9.6.1). Catalysed by nitrate reductase (cytochrome): SHALO_0949.
(2) Nitrite <=> Ammonia. Ammonia + 2 H2O + 6 Ferricytochrome c <=> Nitrite + 6 Ferrocytochrome c + 6 H+ (R05712, EC 1.7.2.2). Catalysed by nitrite reductase (cytochrome c-552): SHALO_0906; cytochrome c nitrite reductase small subunit: SHALO_0916.

[Reaction sequence 3]
(1) Acetyl-CoA <=> Acetyl phosphate. Acetyl-CoA + Orthophosphate <=> CoA + Acetyl phosphate (R00230, EC 2.3.1.8). Catalysed by phosphate acetyltransferase: SHALO_1453.
(2) Acetyl phosphate <=> Acetate. ATP + Acetate <=> ADP + Acetyl phosphate (R00315, EC 2.7.2.1). Catalysed by acetate kinase: SHALO_1454.

[Reaction sequence 4 (genes listed for only part of it)]
(1) Acetyl-CoA <=> Pyruvate. 2 Reduced ferredoxin + Acetyl-CoA + CO2 + 2 H+ <=> 2 Oxidized ferredoxin + Pyruvate + CoA (R01196, EC 1.2.7.1, 1.2.7.11). Catalysed by 2-oxoglutarate/2-oxoacid ferredoxin oxidoreductase subunit alpha: SHALO_1424; 2-oxoglutarate/2-oxoacid ferredoxin oxidoreductase subunit beta: SHALO_1425; pyruvate-ferredoxin/flavodoxin oxidoreductase: SHALO_2324. Alternatively: Pyruvate + CoA + Oxidized flavodoxin <=> Acetyl-CoA + CO2 + Reduced flavodoxin (R10866, EC 1.2.8.1). Catalysed by pyruvate-ferredoxin/flavodoxin oxidoreductase: SHALO_2324.
(2) Pyruvate <=> Phosphoenolpyruvate. ATP + Pyruvate + H2O <=> AMP + Phosphoenolpyruvate + Orthophosphate (R00199, EC 2.7.9.2). Catalysed by pyruvate, water dikinase: SHALO_1561.
(3) Phosphoenolpyruvate <=> Oxaloacetate. Reaction R00345. No gene is listed for this step.
- Alternative to steps 2-3: Pyruvate <=> Oxaloacetate. ATP + Pyruvate + HCO3- <=> ADP + Orthophosphate + Oxaloacetate (R00344, EC 6.4.1.1). Catalysed by pyruvate carboxylase subunit A: SHALO_2302; pyruvate carboxylase subunit B: SHALO_0793.
(4) Oxaloacetate <=> (S)-Malate. (S)-Malate + NAD+ <=> Oxaloacetate + NADH + H+ (R00342, EC 1.1.1.37). Catalysed by malate dehydrogenase: SHALO_1420.
(5) (S)-Malate <=> Fumarate. (S)-Malate <=> Fumarate + H2O (R01082, EC 4.2.1.2). Catalysed by fumarate hydratase subunit alpha: SHALO_1635; fumarate hydratase subunit beta: SHALO_1634; fumarate hydratase, class II: SHALO_1430.
(6) Fumarate <=> Succinate. Quinone + Succinate <=> Hydroquinone + Fumarate (R02164, EC 1.3.5.1). Catalysed by succinate dehydrogenase flavoprotein subunit: SHALO_0543; succinate dehydrogenase iron-sulfur subunit: SHALO_0899, SHALO_2694; succinate dehydrogenase cytochrome b subunit: SHALO_0900, SHALO_1316, SHALO_2693; succinate dehydrogenase iron-sulfur subunit: SHALO_0544; succinate dehydrogenase subunit C: SHALO_0542.
(7) Succinate <=> Succinyl-CoA. ATP + Succinate + CoA <=> ADP + Orthophosphate + Succinyl-CoA (R00405, EC 6.2.1.5). Catalysed by succinyl-CoA synthetase alpha subunit: SHALO_1422; succinyl-CoA synthetase beta subunit: SHALO_1421.
(8) Succinyl-CoA <=> 2-Oxoglutarate. 2 Reduced ferredoxin + Succinyl-CoA + CO2 + 2 H+ <=> 2 Oxidized ferredoxin + 2-Oxoglutarate + CoA (R01197, EC 1.2.7.11, 1.2.7.3). Catalysed by 2-oxoglutarate/2-oxoacid ferredoxin oxidoreductase subunit alpha: SHALO_1424; 2-oxoglutarate/2-oxoacid ferredoxin oxidoreductase subunit beta: SHALO_1425; 2-oxoglutarate ferredoxin oxidoreductase subunit delta: SHALO_1423; 2-oxoglutarate ferredoxin oxidoreductase subunit gamma: SHALO_1426.
(9) 2-Oxoglutarate <=> Isocitrate. Isocitrate + NADP+ <=> 2-Oxoglutarate + CO2 + NADPH + H+ (R00267, EC 1.1.1.42). Catalysed by isocitrate dehydrogenase: SHALO_1419.
(10) Isocitrate <=> cis-Aconitate. Isocitrate <=> cis-Aconitate + H2O (R01900, EC 4.2.1.3). Catalysed by aconitate hydratase 2 / 2-methylisocitrate dehydratase: SHALO_1559.
(11) cis-Aconitate <=> Citrate. Citrate <=> cis-Aconitate + H2O (R01325, EC 4.2.1.3). Catalysed by aconitate hydratase 2 / 2-methylisocitrate dehydratase: SHALO_1559.
(12) Citrate <=> (3S)-Citryl-CoA. Reaction R01322. No gene is listed for this step.
(13) (3S)-Citryl-CoA <=> Oxaloacetate + Acetyl-CoA. Reaction R00354. No gene is listed for this step.

[Reaction sequence 5 (genes listed for only part of it)]
(1) CO2 + D-Ribulose 1,5-bisphosphate <=> 3-Phospho-D-glycerate. Reaction R00024. No gene is listed for this step.
(2) 3-Phospho-D-glycerate <=> 3-Phospho-D-glyceroyl phosphate. ATP + 3-Phospho-D-glycerate <=> ADP + 3-Phospho-D-glyceroyl phosphate (R01512, EC 2.7.2.3). Catalysed by phosphoglycerate kinase: SHALO_0572.
(3) 3-Phospho-D-glyceroyl phosphate <=> D-Glyceraldehyde 3-phosphate. D-Glyceraldehyde 3-phosphate + Orthophosphate + NAD+ <=> 3-Phospho-D-glyceroyl phosphate + NADH + H+ (R01061, EC 1.2.1.12). Catalysed by glyceraldehyde 3-phosphate dehydrogenase (phosphorylating): SHALO_0571.
(4) D-Glyceraldehyde 3-phosphate <=> Glycerone phosphate (R01015, EC 5.3.1.1). Catalysed by triosephosphate isomerase (TIM): SHALO_0573.
(5) D-Glyceraldehyde 3-phosphate + Glycerone phosphate <=> D-Fructose 1,6-bisphosphate. D-Fructose 1,6-bisphosphate <=> Glycerone phosphate + D-Glyceraldehyde 3-phosphate (R01068, EC 4.1.2.13). Catalysed by fructose-bisphosphate aldolase, class II: SHALO_1694.
(6) D-Fructose 1,6-bisphosphate <=> D-Fructose 6-phosphate. D-Fructose 1,6-bisphosphate + H2O <=> D-Fructose 6-phosphate + Orthophosphate (R00762, EC 3.1.3.11). Catalysed by fructose-1,6-bisphosphatase I: SHALO_0880.
(7) D-Fructose 6-phosphate + D-Glyceraldehyde 3-phosphate <=> D-Erythrose 4-phosphate + D-Xylulose 5-phosphate. Reaction R01067 (SHALO_2401), as in step 1 of reaction sequence 1.
(8) D-Erythrose 4-phosphate + Glycerone phosphate <=> Sedoheptulose 1,7-bisphosphate. Sedoheptulose 1,7-bisphosphate <=> Glycerone phosphate + D-Erythrose 4-phosphate (R01829, EC 4.1.2.13). Catalysed by fructose-bisphosphate aldolase, class II: SHALO_1694.
(9) From the product of step 7: D-Erythrose 4-phosphate + D-Fructose 6-phosphate <=> Sedoheptulose 7-phosphate + D-Glyceraldehyde 3-phosphate. Reaction R08575 (SHALO_0251), as in step 2 of reaction sequence 1.
(10) From the product of step 8: Sedoheptulose 1,7-bisphosphate <=> Sedoheptulose 7-phosphate. Reaction R01845. No gene is listed for this step.
(11) Sedoheptulose 7-phosphate + D-Glyceraldehyde 3-phosphate <=> D-Ribose 5-phosphate + D-Xylulose 5-phosphate. Reaction R01641 (SHALO_2401), as in step 3 of reaction sequence 1.
(12) D-Ribose 5-phosphate <=> D-Ribulose 5-phosphate. Reaction R01056 (SHALO_1100), as in step 5 of reaction sequence 1.
(13) From the product of step 11: D-Xylulose 5-phosphate <=> D-Ribulose 5-phosphate. Reaction R01529 (SHALO_1988), as in step 4 of reaction sequence 1.
(14) D-Ribulose 5-phosphate <=> D-Ribulose 1,5-bisphosphate. Reaction R01523. No gene is listed for this step.

[Reaction sequence 6 (genes listed for only part of it)]
(1) beta-D-Glucose 6-phosphate <=> D-Glucono-1,5-lactone 6-phosphate. Reaction R02736 or R10907. No gene is listed for this step.
(2) D-Glucono-1,5-lactone 6-phosphate <=> 6-Phospho-D-gluconate. Reaction R02035. No gene is listed for this step.
(3) 6-Phospho-D-gluconate <=> D-Ribulose 5-phosphate. Reaction R01528 or R10221. No gene is listed for this step.
(4) D-Ribulose 5-phosphate <=> D-Xylulose 5-phosphate. Reaction R01529 (SHALO_1988), as in step 4 of reaction sequence 1.
(5) From the product of step 3: D-Ribulose 5-phosphate <=> D-Ribose 5-phosphate. Reaction R01056 (SHALO_1100), as in step 5 of reaction sequence 1.
(6) D-Ribose 5-phosphate + D-Xylulose 5-phosphate <=> Sedoheptulose 7-phosphate + D-Glyceraldehyde 3-phosphate. Reaction R01641 (SHALO_2401), as in step 3 of reaction sequence 1.
(7) Sedoheptulose 7-phosphate + D-Glyceraldehyde 3-phosphate <=> D-Erythrose 4-phosphate + D-Fructose 6-phosphate. Reaction R08575 (SHALO_0251), as in step 2 of reaction sequence 1.
(8) D-Erythrose 4-phosphate + D-Xylulose 5-phosphate <=> D-Fructose 6-phosphate + D-Glyceraldehyde 3-phosphate. Reaction R01067 (SHALO_2401), as in step 1 of reaction sequence 1.
(9) D-Fructose 6-phosphate <=> alpha-D-Glucose 6-phosphate. alpha-D-Glucose 6-phosphate <=> D-Fructose 6-phosphate (R13199, EC 5.3.1.9). Catalysed by glucose-6-phosphate isomerase: SHALO_1395.
(10) alpha-D-Glucose 6-phosphate <=> beta-D-Glucose 6-phosphate (R02739, EC 5.1.3.15, 5.3.1.9). Catalysed by glucose-6-phosphate 1-epimerase: SHALO_1388; glucose-6-phosphate isomerase: SHALO_1395.

[Reaction sequence 7 (genes listed for only part of it)]
(1) Oxaloacetate + Propanoyl-CoA <=> 2-Methylcitrate. 2-Methylcitrate + CoA <=> Propanoyl-CoA + Oxaloacetate + H2O (R00931, EC 2.3.3.5). Catalysed by 2-methylcitrate synthase: SHALO_1940.
(2) 2-Methylcitrate <=> 2-Methyl-trans-aconitate. Reaction R11263. No gene is listed for this step.
(3) 2-Methyl-trans-aconitate <=> (Z)-But-2-ene-1,2,3-tricarboxylate. Reaction R11264. No gene is listed for this step.
- Alternative to steps 2-3: 2-Methylcitrate <=> (Z)-But-2-ene-1,2,3-tricarboxylate. 2-Methylcitrate <=> (Z)-But-2-ene-1,2,3-tricarboxylate + H2O (R04424, EC 4.2.1.79). Catalysed by 2-methylcitrate dehydratase: SHALO_1941.
(4) (Z)-But-2-ene-1,2,3-tricarboxylate <=> (2S,3R)-3-Hydroxybutane-1,2,3-tricarboxylate. (2S,3R)-3-Hydroxybutane-1,2,3-tricarboxylate <=> (Z)-But-2-ene-1,2,3-tricarboxylate + H2O (R04425, EC 4.2.1.99). Catalysed by aconitate hydratase 2 / 2-methylisocitrate dehydratase: SHALO_1559.
(5) (2S,3R)-3-Hydroxybutane-1,2,3-tricarboxylate <=> Succinate. (2S,3R)-3-Hydroxybutane-1,2,3-tricarboxylate <=> Pyruvate + Succinate (R00409, EC 4.1.3.30). Catalysed by methylisocitrate lyase: SHALO_1939.
(6) Succinate <=> Fumarate. Reaction R02164 (SHALO_0543, SHALO_0899, SHALO_2694, SHALO_0900, SHALO_1316, SHALO_2693, SHALO_0544, SHALO_0542), as in step 6 of reaction sequence 4.
(7) Fumarate <=> (S)-Malate. Reaction R01082 (SHALO_1635, SHALO_1634, SHALO_1430), as in step 5 of reaction sequence 4.
(8) (S)-Malate <=> Oxaloacetate. Reaction R00342 (SHALO_1420), as in step 4 of reaction sequence 4. Alternatively: (S)-Malate + Quinone <=> Oxaloacetate + Hydroquinone (R00361, EC 1.1.5.4). Catalysed by malate dehydrogenase (quinone): SHALO_0662.

[Reaction sequence 8 (genes listed for only part of it)]
(1) Sulfate <=> Adenylyl sulfate. ATP + Sulfate <=> Diphosphate + Adenylyl sulfate (R00529, EC 2.7.7.4). Catalysed by sulfate adenylyltransferase subunit 1: SHALO_2853; sulfate adenylyltransferase subunit 2: SHALO_2852; sulfate adenylyltransferase: SHALO_2154.
(2) Adenylyl sulfate <=> 3'-Phosphoadenylyl sulfate. Reaction R00509. No gene is listed for this step.
(3) 3'-Phosphoadenylyl sulfate <=> Sulfite. Thioredoxin + 3'-Phosphoadenylyl sulfate <=> Thioredoxin disulfide + Sulfite + Adenosine 3',5'-bisphosphate (R02021, EC 1.8.4.8). Catalysed by phosphoadenosine phosphosulfate reductase: SHALO_2851.
(4) Sulfite <=> Hydrogen sulfide. Hydrogen sulfide + 6 Oxidized ferredoxin + 3 H2O <=> Sulfite + 6 Reduced ferredoxin + 6 H+ (R00859, EC 1.8.7.1). Catalysed by sulfite reductase (ferredoxin): SHALO_2857.

[Further reactions]
- Acetyl-CoA <=> Malonyl-CoA. ATP + Acetyl-CoA + HCO3- <=> ADP + Orthophosphate + Malonyl-CoA (R00742, EC 6.4.1.2). Catalysed by acetyl-CoA carboxylase, biotin carboxylase subunit: SHALO_2898; acetyl-CoA carboxylase carboxyl transferase subunit alpha: SHALO_2274; acetyl-CoA carboxylase carboxyl transferase subunit beta: SHALO_0699; acetyl-CoA carboxylase biotin carboxyl carrier protein: SHALO_2899.
- 2-Hydroxymuconate <=> gamma-Oxalocrotonate (R03966, EC 5.3.2.6). Catalysed by 4-oxalocrotonate tautomerase: SHALO_1373.
- 4-Hydroxy-2-oxopentanoate <=> Pyruvate + Acetaldehyde. Acetaldehyde + Pyruvate <=> 4-Hydroxy-2-oxopentanoate (R00750, EC 4.1.3.39). Catalysed by 4-hydroxy 2-oxovalerate aldolase: SHALO_2223.
- Acetaldehyde <=> Acetyl-CoA. Acetaldehyde + CoA + NAD+ <=> Acetyl-CoA + NADH + H+ (R00228, EC 1.2.1.10). Catalysed by acetaldehyde dehydrogenase: SHALO_2224.
- 2-Hydroxy-5-methyl-cis,cis-muconate <=> 2-Oxo-5-methyl-cis-muconate (R05389, EC 5.3.2.6). Catalysed by 4-oxalocrotonate tautomerase: SHALO_1373.
- Oxaloacetate + Acetyl-CoA <=> Citrate. Citrate + CoA <=> Acetyl-CoA + H2O + Oxaloacetate (R00351, EC 2.3.3.1, 2.3.3.5). Catalysed by citrate synthase: SHALO_2931; 2-methylcitrate synthase: SHALO_1940.
- Isocitrate <=> Oxalosuccinate. Isocitrate + NADP+ <=> Oxalosuccinate + NADPH + H+ (R01899, EC 1.1.1.42). Catalysed by isocitrate dehydrogenase: SHALO_1419.
- Oxalosuccinate <=> 2-Oxoglutarate. Oxalosuccinate <=> 2-Oxoglutarate + CO2 (R00268, EC 1.1.1.42). Catalysed by isocitrate dehydrogenase: SHALO_1419.
- 2-Oxoglutarate <=> L-Glutamate. L-Glutamate + NADP+ + H2O <=> 2-Oxoglutarate + Ammonia + NADPH + H+ (R00248, EC 1.4.1.13, 1.4.1.4). Catalysed by glutamate dehydrogenase (NADP+): SHALO_2893; glutamate synthase (NADPH) large chain: SHALO_0696; glutamate synthase (NADPH) small chain: SHALO_0697, SHALO_1291, SHALO_1605.
- L-Glutamate <=> L-threo-3-Methylaspartate. L-threo-3-Methylaspartate <=> L-Glutamate (R00262, EC 5.4.99.1). Catalysed by methylaspartate mutase sigma subunit: SHALO_1755; methylaspartate mutase epsilon subunit: SHALO_1754.
- Glycine <=> L-Serine. 5,10-Methylenetetrahydrofolate + Glycine + H2O <=> Tetrahydrofolate + L-Serine (R00945, EC 2.1.2.1). Catalysed by glycine hydroxymethyltransferase: SHALO_0745, SHALO_1065.
- D-Glycerate <=> 2-Phospho-D-glycerate. D-Glycerate + ATP <=> 2-Phospho-D-glycerate + ADP (R08572, EC 2.7.1.165). Catalysed by glycerate 2-kinase: SHALO_2952.
- 2-Phospho-D-glycerate <=> Phosphoenolpyruvate. 2-Phospho-D-glycerate <=> Phosphoenolpyruvate + H2O (R00658, EC 4.2.1.11). Catalysed by enolase 1/2/3: SHALO_2934.
- Phenylacetic acid <=> Phenylacetyl-CoA. ATP + Phenylacetic acid + CoA <=> AMP + Diphosphate + Phenylacetyl-CoA (R02539, EC 6.2.1.30). Catalysed by phenylacetate-CoA ligase: SHALO_1352, SHALO_1354.
- Acetate <=> Acetyl-CoA. ATP + Acetate + CoA <=> AMP + Diphosphate + Acetyl-CoA (R00235, EC 6.2.1.1). Catalysed by acetyl-CoA synthetase: SHALO_1955.
- CO2 <=> CO. CO + H2O + 2 Oxidized ferredoxin <=> CO2 + 2 Reduced ferredoxin + 2 H+ (R07157, EC 1.2.7.4). Catalysed by anaerobic carbon-monoxide dehydrogenase iron sulfur subunit: SHALO_1293.
- 10-Formyltetrahydrofolate <=> 5,10-Methenyltetrahydrofolate. 5,10-Methenyltetrahydrofolate + H2O <=> 10-Formyltetrahydrofolate + H+ (R01655, EC 3.5.4.9). Catalysed by methylenetetrahydrofolate dehydrogenase (NADP+) / methenyltetrahydrofolate cyclohydrolase: SHALO_1103.
- 5,10-Methenyltetrahydrofolate <=> 5,10-Methylenetetrahydrofolate. 5,10-Methylenetetrahydrofolate + NADP+ <=> 5,10-Methenyltetrahydrofolate + NADPH (R01220, EC 1.5.1.5). Catalysed by methylenetetrahydrofolate dehydrogenase (NADP+) / methenyltetrahydrofolate cyclohydrolase: SHALO_1103.
- (2R)-3-Sulfolactate <=> 3-Sulfopyruvate. (2R)-3-Sulfolactate + NAD+ <=> 3-Sulfopyruvate + NADH + H+ (R07136, EC 1.1.1.37). Catalysed by malate dehydrogenase: SHALO_1420.
- D-Galactonate <=> 2-Dehydro-3-deoxy-D-galactonate. D-Galactonate <=> 2-Dehydro-3-deoxy-D-galactonate + H2O (R03033, EC 4.2.1.6). Catalysed by galactonate dehydratase: SHALO_2581.
- D-Glyceraldehyde <=> D-Glycerate. D-Glyceraldehyde + H2O + Oxidized ferredoxin <=> D-Glycerate + H+ + Reduced ferredoxin (R08571, EC 1.2.7.5). Catalysed by aldehyde:ferredoxin oxidoreductase: SHALO_2143.
- L-Aspartate <=> 4-Phospho-L-aspartate. ATP + L-Aspartate <=> ADP + 4-Phospho-L-aspartate (R00480, EC 2.7.2.4). Catalysed by aspartate kinase: SHALO_1733.
- 4-Phospho-L-aspartate <=> L-Aspartate 4-semialdehyde. L-Aspartate 4-semialdehyde + Orthophosphate + NADP+ <=> 4-Phospho-L-aspartate + NADPH + H+ (R02291, EC 1.2.1.11). Catalysed by aspartate-semialdehyde dehydrogenase: SHALO_0401.
- Oxaloacetate <=> Phosphoenolpyruvate. ATP + Oxaloacetate <=> ADP + Phosphoenolpyruvate + CO2 (R00341, EC 4.1.1.49). Catalysed by phosphoenolpyruvate carboxykinase (ATP): SHALO_0795.
- (S)-Malate <=> Pyruvate + CO2. (S)-Malate + NADP+ <=> Pyruvate + CO2 + NADPH + H+ (R00216, EC 1.1.1.40). Catalysed by malate dehydrogenase (oxaloacetate-decarboxylating)(NADP+): SHALO_2895.
- 2-Oxo-2,3-dihydrofuran-5-acetate <=> 3-Oxoadipate. 2-Oxo-2,3-dihydrofuran-5-acetate + H2O <=> 3-Oxoadipate (R02991, EC 3.1.1.24). Catalysed by 3-oxoadipate enol-lactonase: SHALO_1878.
- Thiosulfate <=> Tetrathionate. 2 Thiosulfate + 2 Ferricytochrome c <=> Tetrathionate + 2 Ferrocytochrome c (R00029, EC 1.8.2.2). Catalysed by thiosulfate dehydrogenase: SHALO_0303.
- Thiosulfate <=> Sulfate. Thiosulfate + 5 H2O + 8 Ferricytochrome c <=> 2 Sulfate + 8 Ferrocytochrome c + 10 H+ (R10151). Catalysed by L-cysteine S-thiosulfotransferase: SHALO_2477; L-cysteine S-thiosulfotransferase: SHALO_2480; S-sulfosulfanyl-L-cysteine sulfohydrolase: SHALO_2475; sulfane dehydrogenase subunit SoxC: SHALO_2482; sulfur-oxidizing protein SoxY: SHALO_2479; sulfur-oxidizing protein SoxZ: SHALO_2478; S-disulfanyl-L-cysteine oxidoreductase SoxD: SHALO_2481.
- Nitrous oxide <=> Nitrogen. Nitrogen + 2 Ferricytochrome c + H2O <=> Nitrous oxide + 2 Ferrocytochrome c + 2 H+ (R02804, EC 1.7.2.4). Catalysed by nitrous-oxide reductase: SHALO_0357.
- Acetaldehyde <=> Acetate. Acetaldehyde + NAD+ + H2O <=> Acetate + NADH + H+ (R00710, EC 1.2.1.3). Catalysed by aldehyde dehydrogenase (NAD+): SHALO_0197.
- Acetaldehyde <=> Acetate. Acetaldehyde + NADP+ + H2O <=> Acetate + NADPH + H+ (R00711, EC 1.2.1.-). Catalysed by aldehyde dehydrogenase: SHALO_2805.
- Acetylene <=> Ethylene. Acetylene + Reduced ferredoxin + 2 H+ + ATP + H2O <=> Ethylene + Oxidized ferredoxin + ADP + Orthophosphate (R05496, EC 1.18.6.1). Catalysed by nitrogenase delta subunit: SHALO_1611; nitrogenase molybdenum-iron protein alpha chain: SHALO_1267, SHALO_1612; nitrogenase iron protein NifH: SHALO_1265; nitrogenase molybdenum-iron protein beta chain: SHALO_1268, SHALO_1610.
- Glycolaldehyde <=> Glycolate. Glycolaldehyde + NAD+ + H2O <=> Glycolate + NADH + H+ (R01333, EC 1.2.1.21). Catalysed by lactaldehyde dehydrogenase / glycolaldehyde dehydrogenase: SHALO_1206.
- Glycolate <=> Glyoxylate. Glycolate + Oxygen <=> Glyoxylate + Hydrogen peroxide (R00475, EC 1.1.3.15). Catalysed by glycolate dehydrogenase FAD-linked subunit: SHALO_1973; glycolate dehydrogenase iron-sulfur subunit: SHALO_0530.
- Glycolate <=> Glyoxylate. Glycolate + Acceptor <=> Glyoxylate + Reduced acceptor (R00476, EC 1.1.99.14). Catalysed by glycolate dehydrogenase FAD-linked subunit: SHALO_1973; glycolate dehydrogenase iron-sulfur subunit: SHALO_0530.
- (S)-Malate <=> Glyoxylate. (S)-Malate + CoA <=> Acetyl-CoA + H2O + Glyoxylate (R00472, EC 2.3.3.9). Catalysed by malate synthase: SHALO_0137.
- Pyruvate <=> Phosphoenolpyruvate. ATP + Pyruvate <=> ADP + Phosphoenolpyruvate (R00200, EC 2.7.1.40). Catalysed by pyruvate kinase: SHALO_0668.
- L-Glutamate <=> L-Glutamine. 2 L-Glutamate + NADP+ <=> L-Glutamine + 2-Oxoglutarate + NADPH + H+ (R00114, EC 1.4.1.13). Catalysed by glutamate synthase (NADPH) large chain: SHALO_0696; glutamate synthase (NADPH) small chain: SHALO_0697, SHALO_1291, SHALO_1605.
- L-Glutamate <=> L-Glutamyl-tRNA(Glu). tRNA(Glu) + L-Glutamate + ATP <=> L-Glutamyl-tRNA(Glu) + Diphosphate + AMP (R05578, EC 6.1.1.17). Catalysed by glutamyl-tRNA synthetase: SHALO_0885, SHALO_2896.
- L-Glutamyl-tRNA(Glu) <=> (S)-4-Amino-5-oxopentanoate. L-Glutamyl-tRNA(Glu) + NADPH + H+ <=> (S)-4-Amino-5-oxopentanoate + tRNA(Glu) + NADP+ (R04109, EC 1.2.1.70). Catalysed by glutamyl-tRNA reductase: SHALO_1680.
- (S)-4-Amino-5-oxopentanoate <=> 5-Aminolevulinate. 5-Aminolevulinate <=> (S)-4-Amino-5-oxopentanoate (R02272, EC 5.4.3.8). Catalysed by glutamate-1-semialdehyde 2,1-aminomutase: SHALO_1105.
- 5-Aminolevulinate <=> Porphobilinogen. 2 5-Aminolevulinate <=> Porphobilinogen + 2 H2O (R00036, EC 4.2.1.24). Catalysed by porphobilinogen synthase: SHALO_0526.
- Porphobilinogen <=> Hydroxymethylbilane. 4 Porphobilinogen + H2O <=> Hydroxymethylbilane + 4 Ammonia (R00084, EC 2.5.1.61). Catalysed by hydroxymethylbilane synthase: SHALO_1676.
- Hydroxymethylbilane <=> Uroporphyrinogen III. Hydroxymethylbilane <=> Uroporphyrinogen III + H2O (R03165, EC 4.2.1.75). Catalysed by uroporphyrinogen-III synthase: SHALO_0767; uroporphyrinogen III methyltransferase / synthase: SHALO_1527.
- Uroporphyrinogen III <=> Precorrin 2. 2 S-Adenosyl-L-methionine + Uroporphyrinogen III <=> 2 S-Adenosyl-L-homocysteine + Precorrin 2 (R03194, EC 2.1.1.107). Catalysed by uroporphyrin-III C-methyltransferase / precorrin-2 dehydrogenase / sirohydrochlorin ferrochelatase: SHALO_2858; uroporphyrinogen III methyltransferase / synthase: SHALO_1527.
- Precorrin 2 <=> Sirohydrochlorin. Precorrin 2 + NAD+ <=> Sirohydrochlorin + NADH + H+ (R03947, EC 1.3.1.76). Catalysed by uroporphyrin-III C-methyltransferase / precorrin-2 dehydrogenase / sirohydrochlorin ferrochelatase: SHALO_2858.
- 3-Phospho-D-glycerate <=> 3-Phosphonooxypyruvate. 3-Phospho-D-glycerate + NAD+ <=> 3-Phosphonooxypyruvate + NADH + H+ (R01513, EC 1.1.1.95). Catalysed by D-3-phosphoglycerate dehydrogenase / 2-oxoglutarate reductase: SHALO_0804, SHALO_2819.
- D-Fructose 6-phosphate <=> D-Erythrose 4-phosphate. D-Fructose 6-phosphate + Orthophosphate <=> Acetyl phosphate + D-Erythrose 4-phosphate + H2O (R00761, EC 4.1.2.22). Catalysed by xylulose-5-phosphate/fructose-6-phosphate phosphoketolase: SHALO_0435.
- D-Ribose 5-phosphate <=> 5-Phospho-alpha-D-ribose 1-diphosphate. ATP + D-Ribose 5-phosphate <=> AMP + 5-Phospho-alpha-D-ribose 1-diphosphate (R01049, EC 2.7.6.1). Catalysed by ribose-phosphate pyrophosphokinase: SHALO_0392.
- Glutaconyl-1-CoA <=> Crotonoyl-CoA. Glutaconyl-1-CoA <=> Crotonoyl-CoA + CO2 (R03028, EC 1.3.8.6, 7.2.4.5). Catalysed by carboxybiotin decarboxylase: SHALO_0794.
- D-Lysine <=> 6-Amino-2-oxohexanoate. D-Lysine + 2-Oxo acid <=> 6-Amino-2-oxohexanoate + D-Amino acid (R02851, EC 2.6.1.21). Catalysed by D-alanine transaminase: SHALO_1253.
- L-Serine <=> O-Acetyl-L-serine. L-Serine + Acetyl-CoA <=> O-Acetyl-L-serine + CoA (R00586, EC 2.3.1.30). Catalysed by serine O-acetyltransferase: SHALO_1613.
- Hydrogen sulfide + O-Acetyl-L-serine <=> Acetate + L-Cysteine. O-Acetyl-L-serine + Hydrogen sulfide <=> L-Cysteine + Acetate (R00897, EC 2.5.1.47). Catalysed by cysteine synthase: SHALO_1686.
- L-Serine <=> 5,10-Methylenetetrahydromethanopterin. L-Serine + 5,6,7,8-Tetrahydromethanopterin <=> 5,10-Methylenetetrahydromethanopterin + Glycine + H2O (R09099, EC 2.1.2.1). Catalysed by glycine hydroxymethyltransferase: SHALO_0745, SHALO_1065.
- 2-Phospho-D-glycerate <=> 3-Phospho-D-glycerate (R01518, EC 5.4.2.12). Catalysed by 2,3-bisphosphoglycerate-independent phosphoglycerate mutase: SHALO_2278.
- alpha-D-Glucose 6-phosphate <=> beta-D-Fructose 6-phosphate (R02740, EC 5.3.1.9). Catalysed by glucose-6-phosphate isomerase: SHALO_1395.
- 4-Hydroxybenzoate <=> Phenol. 4-Hydroxybenzoate <=> Phenol + CO2 (R01238, EC 4.1.1.61). Catalysed by flavin prenyltransferase: SHALO_1618.
- Formate <=> CO2. Formate + NAD+ <=> H+ + CO2 + NADH (R00519, EC 1.17.1.9). Catalysed by formate dehydrogenase major subunit: SHALO_0052, SHALO_2657, SHALO_2684; formate dehydrogenase iron-sulfur subunit: SHALO_2656, SHALO_2683; formate dehydrogenase subunit gamma: SHALO_2655, SHALO_2682.
- D-Gluconic acid <=> 2-Keto-D-gluconic acid. D-Gluconic acid + FAD <=> 2-Keto-D-gluconic acid + FADH2 (R01741, EC 1.1.99.3). Catalysed by gluconate 2-dehydrogenase gamma chain: SHALO_1275.
- L-Aspartate 4-semialdehyde <=> (2S,4S)-4-Hydroxy-2,3,4,5-tetrahydrodipicolinate. L-Aspartate 4-semialdehyde + Pyruvate <=> (2S,4S)-4-Hydroxy-2,3,4,5-tetrahydrodipicolinate + H2O (R10147, EC 4.3.3.7). Catalysed by 4-hydroxy-tetrahydrodipicolinate synthase: SHALO_1440.
- Ammonia <=> L-Glutamine. ATP + L-Glutamate + Ammonia <=> ADP + Orthophosphate + L-Glutamine (R00253, EC 6.3.1.2). Catalysed by glutamine synthetase: SHALO_2045.
- Dimethyl sulfide <=> Dimethyl sulfoxide. Dimethyl sulfide + Menaquinone + H2O <=> Dimethyl sulfoxide + Menaquinol (R09501, EC 1.8.5.3). Catalysed by anaerobic dimethyl sulfoxide reductase subunit A: SHALO_2055; anaerobic dimethyl sulfoxide reductase subunit B: SHALO_2056.
- 3'-Phosphoadenylyl sulfate <=> Adenylyl sulfate. 3'-Phosphoadenylyl sulfate + H2O <=> Adenylyl sulfate + Orthophosphate (R00508, EC 3.1.3.7). Catalysed by bifunctional oligoribonuclease and PAP phosphatase NrnA: SHALO_0286.
- Hydrogen sulfide <=> Polysulfide. n Hydrogen sulfide + n Quinone <=> Polysulfide + n Hydroquinone (R10152, EC 1.8.5.4). Catalysed by sulfide:quinone oxidoreductase: SHALO_1598.
- Nitrogen <=> Ammonia. 16 ATP + Nitrogen + 8 Reduced ferredoxin + 8 H+ + 16 H2O <=> 16 Orthophosphate + 16 ADP + 8 Oxidized ferredoxin + 2 Ammonia + Hydrogen (R05185, EC 1.18.6.1). Catalysed by nitrogenase delta subunit: SHALO_1611; nitrogenase molybdenum-iron protein alpha chain: SHALO_1267, SHALO_1612; nitrogenase iron protein NifH: SHALO_1265; nitrogenase molybdenum-iron protein beta chain: SHALO_1268, SHALO_1610.
- Thiosulfate <=> Sulfite. Thiosulfate + Cyanide ion <=> Sulfite + Thiocyanate (R01931, EC 2.8.1.1). Catalysed by thiosulfate/3-mercaptopyruvate sulfurtransferase: SHALO_2979.
- Thiosulfate <=> Hydrogen sulfide. Thiosulfate + Menaquinol <=> Sulfite + Hydrogen sulfide + Menaquinone (R10149, EC 1.8.5.5). Catalysed by thiosulfate reductase / polysulfide reductase chain A: SHALO_0307, SHALO_0311, SHALO_2994, SHALO_3001.
- Thiosulfate <=> Tetrathionate. Tetrathionate + 2 e- <=> 2 Thiosulfate (R10150). Catalysed by tetrathionate reductase subunit A: SHALO_2291; tetrathionate reductase subunit B: SHALO_2293; tetrathionate reductase subunit C: SHALO_2292.
- D-Glucose 1-phosphate <=> UDP-glucose. UTP + D-Glucose 1-phosphate <=> Diphosphate + UDP-glucose (R00289, EC 2.7.7.9). Catalysed by UTP--glucose-1-phosphate uridylyltransferase: SHALO_0088.
- UDP-glucose <=> UDP-glucuronate. UDP-glucose + H2O + 2 NAD+ <=> UDP-glucuronate + 2 NADH + 2 H+ (R00286, EC 1.1.1.22). Catalysed by UDPglucose 6-dehydrogenase: SHALO_2232.
- O-Phospho-L-serine <=> L-Serine. O-Phospho-L-serine + H2O <=> L-Serine + Orthophosphate (R00582, EC 3.1.3.3). Catalysed by phosphoserine phosphatase: SHALO_0250.
- D-Fructose 1-phosphate <=> Glycerone phosphate. D-Fructose 1-phosphate <=> Glycerone phosphate + D-Glyceraldehyde (R02568, EC 4.1.2.13). Catalysed by fructose-bisphosphate aldolase, class II: SHALO_1694.
- D-Glucose 1-phosphate <=> alpha-D-Glucose 6-phosphate (R00959, EC 5.4.2.2). Catalysed by phosphomannomutase / phosphoglucomutase: SHALO_2236.
- Butanal <=> Butanoyl-CoA. Butanal + CoA + NAD+ <=> Butanoyl-CoA + NADH + H+ (R01172, EC 1.2.1.10). Catalysed by acetaldehyde dehydrogenase: SHALO_2224.
- Benzoyl phosphate <=> Benzoate. Benzoyl phosphate + H2O <=> Benzoate + Orthophosphate (R01421, EC 3.6.1.7). Catalysed by acylphosphatase: SHALO_1451.
- L-Homoserine <=> O-Phospho-L-homoserine. ATP + L-Homoserine <=> ADP + O-Phospho-L-homoserine (R01771, EC 2.7.1.39). Catalysed by homoserine kinase: SHALO_0291.
- O-Phospho-L-homoserine <=> L-Threonine. O-Phospho-L-homoserine + H2O <=> L-Threonine + Orthophosphate (R01466, EC 4.2.3.1). Catalysed by threonine synthase: SHALO_1707.
- L-Homoserine <=> L-Aspartate 4-semialdehyde. L-Homoserine + NAD+ <=> L-Aspartate 4-semialdehyde + NADH + H+ (R01773, EC 1.1.1.3). Catalysed by homoserine dehydrogenase: SHALO_0214.
- L-Homoserine <=> L-Aspartate 4-semialdehyde. L-Homoserine + NADP+ <=> L-Aspartate 4-semialdehyde + NADPH + H+ (R01775, EC 1.1.1.3). Catalysed by homoserine dehydrogenase: SHALO_0214.
- L-Homoserine <=> O-Succinyl-L-homoserine. Succinyl-CoA + L-Homoserine <=> CoA + O-Succinyl-L-homoserine (R01777, EC 2.3.1.46). Catalysed by homoserine O-acetyltransferase/O-succinyltransferase: SHALO_0652.
- (S)-Lactaldehyde <=> (S)-Lactate. (S)-Lactaldehyde + NAD+ + H2O <=> (S)-Lactate + NADH + H+ (R01446, EC 1.2.1.22). Catalysed by lactaldehyde dehydrogenase / glycolaldehyde dehydrogenase: SHALO_1206.
- (S)-Lactate <=> Pyruvate. (S)-Lactate + NAD+ <=> Pyruvate + NADH + H+ (R00703, EC 1.1.1.27). Catalysed by L-lactate dehydrogenase: SHALO_0433.
- Trimethylamine N-oxide <=> Trimethylamine. Trimethylamine + 2 Ferricytochrome c + H2O <=> Trimethylamine N-oxide + 2 Ferrocytochrome c + 2 H+ (R02560, EC 1.7.2.3). Catalysed by trimethylamine-N-oxide reductase (cytochrome c): SHALO_0493, SHALO_1257.
- N-Succinyl-LL-2,6-diaminoheptanedioate <=> LL-2,6-Diaminoheptanedioate. N-Succinyl-LL-2,6-diaminoheptanedioate + H2O <=> Succinate + LL-2,6-Diaminoheptanedioate (R02734, EC 3.5.1.18). Catalysed by succinyl-diaminopimelate desuccinylase: SHALO_0660.
- LL-2,6-Diaminoheptanedioate <=> meso-2,6-Diaminoheptanedioate (R02735, EC 5.1.1.7). Catalysed by diaminopimelate epimerase: SHALO_0115.
- meso-2,6-Diaminoheptanedioate <=> L-Lysine. meso-2,6-Diaminoheptanedioate <=> L-Lysine + CO2 (R00451, EC 4.1.1.20). Catalysed by diaminopimelate decarboxylase: SHALO_0256.
- 2-Carboxy-2,5-dihydro-5-oxofuran-2-acetate <=> 2-Oxo-2,3-dihydrofuran-5-acetate. 2-Carboxy-2,5-dihydro-5-oxofuran-2-acetate <=> 2-Oxo-2,3-dihydrofuran-5-acetate + CO2 (R03470, EC 4.1.1.44). Catalysed by 4-carboxymuconolactone decarboxylase: SHALO_1068.
- D-Allose 6-phosphate <=> D-Allulose 6-phosphate (R09030, EC 5.3.1.6). Catalysed by ribose 5-phosphate isomerase B: SHALO_1100.
- 2,3,4,5-Tetrahydrodipicolinate <=> (2S,4S)-4-Hydroxy-2,3,4,5-tetrahydrodipicolinate. 2,3,4,5-Tetrahydrodipicolinate + NAD+ + H2O <=> (2S,4S)-4-Hydroxy-2,3,4,5-tetrahydrodipicolinate + NADH + H+ (R04198, EC 1.17.1.8). Catalysed by 4-hydroxy-tetrahydrodipicolinate reductase: SHALO_0218.
- 2,3,4,5-Tetrahydrodipicolinate <=> (2S,4S)-4-Hydroxy-2,3,4,5-tetrahydrodipicolinate. 2,3,4,5-Tetrahydrodipicolinate + NADP+ + H2O <=> (2S,4S)-4-Hydroxy-2,3,4,5-tetrahydrodipicolinate + NADPH + H+ (R04199, EC 1.17.1.8). Catalysed by 4-hydroxy-tetrahydrodipicolinate reductase: SHALO_0218.
- 2,3,4,5-Tetrahydrodipicolinate <=> N-Succinyl-2-L-amino-6-oxoheptanedioate. Succinyl-CoA + 2,3,4,5-Tetrahydrodipicolinate + H2O <=> CoA + N-Succinyl-2-L-amino-6-oxoheptanedioate (R04365, EC 2.3.1.117). Catalysed by 2,3,4,5-tetrahydropyridine-2,6-dicarboxylate N-succinyltransferase: SHALO_2150.
- N-Succinyl-LL-2,6-diaminoheptanedioate <=> N-Succinyl-2-L-amino-6-oxoheptanedioate. N-Succinyl-LL-2,6-diaminoheptanedioate + 2-Oxoglutarate <=> N-Succinyl-2-L-amino-6-oxoheptanedioate + L-Glutamate (R04475, EC 2.6.1.17). Catalysed by acetylornithine/N-succinyldiaminopimelate aminotransferase: SHALO_1137.
- Chloroacetaldehyde <=> Chloroacetic acid. Chloroacetaldehyde + NAD+ + H2O <=> Chloroacetic acid + NADH + H+ (R05286, EC 1.2.1.3). Catalysed by aldehyde dehydrogenase (NAD+): SHALO_0197.
- Chloroacetic acid <=> Glycolate. Chloroacetic acid + H2O <=> Glycolate + Hydrochloric acid (R05287, EC 3.8.1.3). Catalysed by haloacetate dehalogenase: SHALO_1243.
- trans-3-Chloroallyl aldehyde <=> trans-3-Chloroacrylic acid. trans-3-Chloroallyl aldehyde + H2O <=> trans-3-Chloroacrylic acid + 2 H+ (R05237, EC 1.2.1.3). Catalysed by aldehyde dehydrogenase (NAD+): SHALO_0197.
- cis-3-Chloroallyl aldehyde <=> cis-3-Chloroacrylic acid. cis-3-Chloroallyl aldehyde + H2O <=> cis-3-Chloroacrylic acid + 2 H+ (R05238, EC 1.2.1.3). Catalysed by aldehyde dehydrogenase (NAD+): SHALO_0197.
- Tetrachloroethene <=> Trichloroethene. Tetrachloroethene + 2 H+ <=> Trichloroethene + Hydrochloric acid (R05499, EC 1.21.99.5). Catalysed by tetrachloroethene reductive dehalogenase: SHALO_1495, SHALO_1500; tetrachloroethene reductive dehalogenase membrane anchor: SHALO_1496.
- Trichloroethene <=> trans-1,2-Dichloroethene. Trichloroethene + 2 H+ <=> trans-1,2-Dichloroethene + Hydrochloric acid (R05500, EC 1.21.99.5). Catalysed by tetrachloroethene reductive dehalogenase: SHALO_1495, SHALO_1500; tetrachloroethene reductive dehalogenase membrane anchor: SHALO_1496.
- Trichloroethene <=> cis-1,2-Dichloroethene. Trichloroethene + 2 H+ <=> cis-1,2-Dichloroethene + Hydrochloric acid (R05501, EC 1.21.99.5). Catalysed by tetrachloroethene reductive dehalogenase: SHALO_1495, SHALO_1500; tetrachloroethene reductive dehalogenase membrane anchor: SHALO_1496.
- Urea-1-carboxylate <=> CO2. Urea-1-carboxylate + H2O <=> 2 CO2 + 2 Ammonia (R00005, EC 3.5.1.54). Catalysed by allophanate hydrolase: SHALO_2738.
- Phenylacetonitrile <=> Phenylacetic acid. Phenylacetonitrile + 2 H2O <=> Phenylacetic acid + Ammonia (R07855, EC 3.5.5.1). Catalysed by nitrilase: SHALO_0654.
- Benzonitrile <=> Benzoate. Benzonitrile + 2 H2O <=> Benzoate + Ammonia (R05591, EC 3.5.5.1). Catalysed by nitrilase: SHALO_0654.
- 2,4-Diamino-6-nitrotoluene <=> 2,4-Diamino-6-hydroxylaminotoluene (R08034, EC 1.12.99.6). Catalysed by anaerobic carbon-monoxide dehydrogenase iron sulfur subunit: SHALO_1293; uptake hydrogenase small subunit: SHALO_1398.
- 4-Nitrobenzoate <=> 4-Hydroxylaminobenzoate. 4-Nitrobenzoate + 2 NADPH + 2 H+ <=> 4-Hydroxylaminobenzoate + 2 NADP+ + H2O (R13557, EC 1.7.1.-). Catalysed by 4-nitrobenzoate reductase: SHALO_2834.
- Guanidine <=> Carboxyguanidine. ATP + Guanidine + HCO3- <=> ADP + Orthophosphate + Carboxyguanidine (R13626, EC 6.3.4.26). Catalysed by urea/guanidine carboxylase: SHALO_2739.
- Carboxyguanidine <=> Urea-1-carboxylate. Carboxyguanidine + H2O <=> Urea-1-carboxylate + Ammonia (R13628, EC 3.5.1.140). Catalysed by carboxyguanidine deiminase: SHALO_2741; carboxyguanidine deiminase: SHALO_2740.

Name of this pathway: Microbial metabolism in diverse environments - Sulfurospirillum halorespirans
KEGG pathway shal01120
Class: Pathway map

[Modules complete in this genome]
- Pentose phosphate pathway, non-oxidative phase, fructose-6P => ribose-5P (M00007)
- Dissimilatory nitrate reduction, nitrate => ammonia (M00530)
- Sulfur oxidation, SOX system, thiosulfate => sulfate (M00595)
- Phosphate acetyltransferase-acetate kinase pathway, acetyl-CoA => acetate (M00579)
- Nitrogen fixation, nitrogen => ammonia (M00175)

[Related pathways]
- Glycolysis / Gluconeogenesis; Citrate cycle (TCA cycle); Pentose phosphate pathway; Pentose and glucuronate interconversions; Fructose and mannose metabolism; Ascorbate and aldarate metabolism; Purine metabolism; Glycine, serine and threonine metabolism; Lysine biosynthesis; Lysine degradation; Tyrosine metabolism; Phenylalanine metabolism; Benzoate degradation; Inositol phosphate metabolism; Pyruvate metabolism; Dioxin degradation; Xylene degradation; Chloroalkane and chloroalkene degradation; Aminobenzoate degradation; Glyoxylate and dicarboxylate metabolism; Nitrotoluene degradation; Methane metabolism; Carbon fixation by Calvin cycle; Other carbon fixation pathways; Vitamin B6 metabolism; Nicotinate and nicotinamide metabolism; Atrazine degradation; Nitrogen metabolism; Sulfur metabolism
